Pyrimidine metabolism in Staphylococcus aureus (strain TW20 / 0582)
Subsystem of Path2Models BMID000000142625, a genome-scale metabolic model of Staphylococcus aureus (strain TW20 / 0582). It holds 64 reactions and 46 genes.
The model assigns no subsystems; reactions are grouped by the KEGG pathway of their KEGG reaction, so a group may be only a fragment of its pathway. Arrows are two-way because the pipeline did not curate directions.

- UDP + ADP ⇌ ATP + UMP(2-) in the intracellular. ATP:UMP phosphotransferase (EC 2.7.4.14, 2.7.4.22, 2.7.4.25, 2.7.4.4), encoded by SATW20_12520 or SATW20_14750.
- uracil + 5-phosphoribosyl diphosphate ⇌ diphosphate(3-) + UMP(2-) in the intracellular. UMP:diphosphate phospho-alpha-D-ribosyltransferase (EC 2.4.2.9), encoded by SATW20_11920 or SATW20_22500.
- orotate + 5-phosphoribosyl diphosphate ⇌ diphosphate(3-) + orotidine 5'-phosphate(3-) in the intracellular. Orotidine-5'-phosphate:diphosphate phospho-alpha-D-ribosyl-transferase (EC 2.4.2.10), encoded by SATW20_11990.
- H(+) + orotidine 5'-phosphate(3-) ⇌ CO(2) + UMP(2-) in the intracellular. orotidine-5'-phosphate carboxy-lyase (UMP-forming) (EC 4.1.1.23), encoded by SATW20_11980.
- H(+) + ADP + UMP(2-) ⇌ uridine + ATP in the intracellular. ATP:uridine 5'-phosphotransferase (EC 2.7.1.48), encoded by SATW20_16060.
- 2 H(+) + UDP + UMP(2-) ⇌ UTP (3-) + uridine in the intracellular. UTP:uridine 5'-phosphotransferase (EC 2.7.1.48), encoded by SATW20_16060.
- H(+) + uridine + GTP ⇌ H(+) + GDP(2-) + UMP(2-) in the intracellular. GTP:uridine 5'-phosphotransferase (EC 2.7.1.48), encoded by SATW20_16060.
- H(+) + cytidine + GTP ⇌ H(+) + GDP(2-) + CMP in the intracellular. GTP:cytidine 5'-phosphotransferase (EC 2.7.1.-, 2.7.1.48), encoded by SATW20_16060.
- 2 H(+) + UMP(2-) + IDP ⇌ uridine + ITP(3-) in the intracellular. ITP:uridine 5'-phosphotransferase (EC 2.7.1.48), encoded by SATW20_16060.
- 2 H(+) + CMP + IDP ⇌ cytidine + ITP(3-) in the intracellular. ITP:cytidine 5'-phosphotransferase (EC 2.7.1.48), encoded by SATW20_16060.
- H(+) + CMP + ADP ⇌ ATP + cytidine in the intracellular. ATP:cytidine 5'-phosphotransferase (EC 2.7.1.-, 2.7.1.48, 2.7.1.76), encoded by SATW20_16060.
- 2 H(+) + UDP + CMP ⇌ UTP (3-) + cytidine in the intracellular. UTP:cytidine 5'-phosphotransferase (EC 2.7.1.48), encoded by SATW20_16060.
- H(+) + CMP + dADP ⇌ dATP + cytidine in the intracellular. dATP:cytidine 5'-phosphotransferase (EC 2.7.1.48), encoded by SATW20_16060.
- 2 H(+) + CMP + dGDP ⇌ cytidine + dGTP(3-) in the intracellular. dGTP:cytidine 5'-phosphotransferase (EC 2.7.1.48), encoded by SATW20_16060.
- 2 H(+) + dTDP + CMP ⇌ cytidine + dTTP(3-) in the intracellular. dTTP:cytidine 5'-phosphotransferase (EC 2.7.1.48), encoded by SATW20_16060.
- 2 H(+) + CMP + dCDP ⇌ cytidine + dCTP(3-) in the intracellular. dCTP:cytidine 5'-phosphotransferase (EC 2.7.1.48), encoded by SATW20_16060.
- 2 H(+) + CMP + dUDP ⇌ cytidine + dUTP(3-) in the intracellular. dUTP:cytidine 5'-phosphotransferase (EC 2.7.1.48), encoded by SATW20_16060.
- H(+) + H2O + cytidine ⇌ NH4(+) + uridine in the intracellular. Cytidine aminohydrolase (EC 3.5.4.5), encoded by SATW20_15640.
- 2 H(+) + CTP(3-) + ADP + phosphate ⇌ UTP (3-) + NH4(+) + ATP in the intracellular. UTP:ammonia ligase (ADP-forming) (EC 6.3.4.2), encoded by SATW20_22650.
- H(+) + H2O + dCMP(2-) ⇌ NH4(+) + dUMP in the intracellular. dCMP aminohydrolase (EC 3.5.4.12, 3.5.4.14), encoded by SATW20_15840.
- dUDP + ADP ⇌ dUMP + ATP in the intracellular. ATP:dUMP phosphotransferase (EC 2.7.4.14, 2.7.4.22, 2.7.4.25, 2.7.4.4, 2.7.4.9, 2.7.4.-), encoded by SATW20_05500.
- H(+) + dUMP + ADP ⇌ ATP + 2'-deoxyuridine in the intracellular. ATP:deoxyuridine 5'-phosphotransferase (EC 2.7.1.21, 2.7.1.76), encoded by SATW20_22570.
- H(+) + H2O + 2'-deoxycytidine ⇌ NH4(+) + 2'-deoxyuridine in the intracellular. Deoxycytidine aminohydrolase (EC 3.5.4.14, 3.5.4.5), encoded by SATW20_15640.
- 2'-deoxyuridine + phosphate ⇌ uracil + 2-deoxy-alpha-D-ribose 1-phosphate(2-) in the intracellular. deoxyuridine:orthophosphate 2-deoxy-D-ribosyltransferase (EC 2.4.2.1, 2.4.2.2, 2.4.2.23, 2.4.2.4), encoded by SATW20_01470 or SATW20_22760.
- H2O + pseudouridine 5'-phosphate(2-) ⇌ uracil + D-ribose 5-phosphate in the intracellular. uracil hydro-lyase (adding D-ribose 5-phosphate;pseudouridine-5'-phosphate-forming) (EC 3.2.-.-, 4.2.1.70), encoded by SATW20_03170.
- (6R)-5,10-methylenetetrahydrofolate + dUMP ⇌ dTMP + dihydrofolate(2-) in the intracellular. 5,10-Methylenetetrahydrofolate:dUMP C-methyltransferase (EC 2.1.1.45), encoded by SATW20_14280.
- dTDP + ADP ⇌ dTMP + ATP in the intracellular. ATP:dTMP phosphotransferase (EC 2.7.4.12, 2.7.4.9), encoded by SATW20_05500.
- H(+) + dTMP + ADP ⇌ ATP + thymidine in the intracellular. ATP:thymidine 5'-phosphotransferase (EC 2.7.1.21), encoded by SATW20_22570.
- H2O + dUTP(3-) ⇌ H(+) + diphosphate(3-) + dUMP in the intracellular. dUTP nucleotidohydrolase (EC 3.6.1.19, 3.6.1.23), encoded by SATW20_11450.
- diphosphate(3-) + A 3'-phosphopolynucleotide ⇌ UTP (3-) + A 3'-phosphopolynucleotide in the intracellular. UTP:RNA uridylyltransferase (EC 2.7.7.48, 2.7.7.52, 2.7.7.6), encoded by SATW20_06120 or SATW20_06130 or SATW20_12040 or SATW20_22660 or SATW20_23580.
- UDP + A 3'-phosphopolynucleotide ⇌ A 3'-phosphopolynucleotide + phosphate in the intracellular. polyribonucleotide:phosphate uridylyltransferase (EC 2.7.7.8), encoded by SATW20_12680.
- A 3'-phosphopolynucleotide + CTP(3-) ⇌ diphosphate(3-) + A 3'-phosphopolynucleotide in the intracellular. CTP:RNA cytidylyltransferase (DNA-directed) (EC 2.7.7.48, 2.7.7.6), encoded by SATW20_06120 or SATW20_06130 or SATW20_12040 or SATW20_22660 or SATW20_23580.
- CDP + A 3'-phosphopolynucleotide ⇌ A 3'-phosphopolynucleotide + phosphate in the intracellular. polyribonucleotide:phosphate cytidylyltransferase (EC 2.7.7.8), encoded by SATW20_12680.
- diphosphate(3-) + DNA ⇌ dCTP(3-) + DNA in the intracellular. Deoxycytidine triphosphate:DNA deoxynucleotidyltransferase (DNA-directed) (EC 2.7.7.7), encoded by SATW20_00020 or SATW20_05460 or SATW20_05520 or SATW20_12580 or SATW20_15820 or SATW20_16800 or SATW20_16940 or SATW20_18880.
- 2 H(+) + dCDP + UMP(2-) ⇌ uridine + dCTP(3-) in the intracellular. dCTP:uridine 5'-phosphotransferase (EC 2.7.1.48), encoded by SATW20_16060.
- thioredoxin + CTP(3-) ⇌ thioredoxin disulfide + H2O + dCTP(3-) in the intracellular. 2'-Deoxyuridine 5'-triphosphate:oxydized-thioredoxin 2'-oxidoreductase (EC 1.17.4.2), encoded by SATW20_27550.
- H(+) + ATP + dCDP ⇌ dCTP(3-) + ADP in the intracellular. ATP:dCDP phosphotransferase (EC 2.7.4.6), encoded by SATW20_14660.
- thioredoxin + UDP ⇌ thioredoxin disulfide + H2O + dUDP in the intracellular. 2'-Deoxyuridine 5'-diphosphate:oxidized-thioredoxin 2'-oxidoreductase (EC 1.17.4.1), encoded by SATW20_08060 or SATW20_08070 or SATW20_20380 or SATW20_20390.
- 2 H(+) + dUDP + UMP(2-) ⇌ uridine + dUTP(3-) in the intracellular. dUTP:uridine 5'-phosphotransferase (EC 2.7.1.48), encoded by SATW20_16060.
- thioredoxin disulfide + H2O + dUTP(3-) ⇌ UTP (3-) + thioredoxin in the intracellular. 2'-Deoxyuridine 5'-triphosphate:oxydized-thioredoxin 2'-oxidoreductase (EC 1.17.4.2), encoded by SATW20_27550.
- H(+) + thioredoxin disulfide + NADPH ⇌ thioredoxin + NADP(+) in the intracellular. NADPH:oxidized-thioredoxin oxidoreductase (EC 1.6.4.5, 1.8.1.9), encoded by SATW20_08390 or SATW20_25040.
- thioredoxin + CDP ⇌ thioredoxin disulfide + H2O + dCDP in the intracellular. 2'-Deoxycytidine diphosphate:oxidized-thioredoxin 2'-oxidoreductase (EC 1.17.4.1), encoded by SATW20_08060 or SATW20_08070 or SATW20_20380 or SATW20_20390.
- dCDP + ADP ⇌ dCMP(2-) + ATP in the intracellular. ATP:dCMP phosphotransferase (EC 2.7.4.14, 2.7.4.25, 2.7.4.-), encoded by SATW20_14750.
- H(+) + dCMP(2-) + ADP ⇌ ATP + 2'-deoxycytidine in the intracellular. ATP:deoxycitidine 5'-phosphotransferase (EC 2.7.1.145, 2.7.1.21, 2.7.1.74, 2.7.1.76), encoded by SATW20_06260.
- H2O + dCDP ⇌ H(+) + dCMP(2-) + phosphate in the intracellular. dCDP nucleotidohydrolase (EC 3.6.1.12, 3.6.1.15, 3.6.1.19, 3.6.1.6, 3.6.1.9), encoded by SATW20_14750.
- H(+) + UDP + ATP ⇌ UTP (3-) + ADP in the intracellular. ATP:UDP phosphotransferase (EC 2.7.4.6), encoded by SATW20_14660.
- 2 H(+) + CTP(3-) + ADP + L-glutamate + phosphate ⇌ UTP (3-) + H2O + ATP + L-glutamine zwitterion in the intracellular. UTP:L-glutamine amido-ligase (ADP-forming) (EC 6.3.4.2), encoded by SATW20_22650.
- H2O + 2 ATP + L-glutamine zwitterion + bicarbonate ⇌ 2 H(+) + carbamoyl phosphate(2-) + 2 ADP + L-glutamate + phosphate in the intracellular. hydrogen-carbonate:L-glutamine amido-ligase (ADP-forming, carbamate-phosphorylating) (EC 6.3.5.5), encoded by SATW20_11960 or SATW20_11970.
- H(+) + N-carbamoyl-L-aspartate(2-) + phosphate ⇌ carbamoyl phosphate(2-) + L-aspartate(1-) in the intracellular. carbamoyl-phosphate:L-aspartate carbamoyltransferase (EC 2.1.3.2), encoded by SATW20_11940.
- H(+) + diphosphate(3-) + UMP(2-) ⇌ UTP (3-) + H2O in the intracellular. Uridine triphosphate pyrophosphohydrolase (EC 3.1.3.31, 3.1.4.1, 3.6.1.19, 3.6.1.23, 3.6.1.8, 3.6.1.9), encoded by SATW20_11450.
- H(+) + ATP + dUDP ⇌ dUTP(3-) + ADP in the intracellular. ATP:dUDP phosphotransferase (EC 2.7.4.6), encoded by SATW20_14660.
- H(+) + dADP + UMP(2-) ⇌ dATP + uridine in the intracellular. dATP:uridine 5'-phosphotransferase (EC 2.7.1.48), encoded by SATW20_16060.
- 2 H(+) + dGDP + UMP(2-) ⇌ uridine + dGTP(3-) in the intracellular. dGTP:uridine 5'-phosphotransferase (EC 2.7.1.48), encoded by SATW20_16060.
- 2 H(+) + dTDP + UMP(2-) ⇌ uridine + dTTP(3-) in the intracellular. dTTP:uridine 5'-phosphotransferase (EC 2.7.1.48), encoded by SATW20_16060.
- diphosphate(3-) + DNA ⇌ dTTP(3-) + DNA in the intracellular. deoxythymidine triphosphate:DNA deoxynucleotidyltransferase (DNA-directed) (EC 2.7.7.7), encoded by SATW20_00020 or SATW20_05460 or SATW20_05520 or SATW20_12580 or SATW20_15820 or SATW20_16800 or SATW20_16940 or SATW20_18880.
- H(+) + dTDP + ATP ⇌ dTTP(3-) + ADP in the intracellular. ATP:dTDP phosphotransferase (EC 2.7.4.6), encoded by SATW20_14660.
- cytidine + phosphate ⇌ alpha-D-ribose 1-phosphate(2-) + cytosine in the intracellular. Cytidine:orthophosphate alpha-D-ribosyltransferase (EC 2.4.2.2), encoded by SATW20_22740.
- H2O + cytidine ⇌ beta-D-ribose + cytosine in the intracellular. Cytidine ribohydrolase (EC 3.2.2.1, 3.2.2.3, 3.2.2.8), encoded by SATW20_22740.
- orotate + succinate(2-) ⇌ (S)-dihydroorotate + fumarate(2-) in the intracellular. (S)-dihydroorotate:fumarate oxidoreductase (EC 1.3.98.1), encoded by SATW20_27300.
- H2O + (S)-dihydroorotate ⇌ H(+) + N-carbamoyl-L-aspartate(2-) in the intracellular. (S)-dihydroorotate amidohydrolase (EC 3.5.2.3), encoded by SATW20_11950.
- orotate + a quinol ⇌ a quinone + (S)-dihydroorotate in the intracellular. (S)-dihydroorotate:quinone oxidoreductase (EC 1.3.5.2), encoded by SATW20_27300.
- H(+) + NADH(2-) + orotate ⇌ (S)-dihydroorotate + NAD(+) in the intracellular. (S)-dihydroorotate:NAD+ oxidoreductase (EC 1.3.1.14, 1.3.3.2, 1.3.99.11), encoded by SATW20_27300.
- H(+) + CDP + ATP ⇌ CTP(3-) + ADP in the intracellular. ATP:CDP phosphotransferase (EC 2.7.4.3, 2.7.4.6), encoded by SATW20_14660.
- CDP + ADP ⇌ ATP + CMP in the intracellular. ATP:CMP phosphotransferase (EC 2.7.4.14, 2.7.4.25, 2.7.4.3), encoded by SATW20_14750.